# Cardiolipin Biosynthesis CL(12:0/12:0/16:1(11Z)/20:1(11Z)) (PW005971)

Organism: Saccharomyces cerevisiae S288C
Source: YMDB

## Proteins
Probable 1-acyl-sn-glycerol-3-phosphate acyltransferase (SLC1, YDL052C, P33333); Glycerol-3-phosphate O-acyltransferase 1 (GPT1, YBL011W, P32784); Glycerol-3-phosphate O-acyltransferase 2 (GPT2, YKR067W, P36148); Lysophospholipid acyltransferase (ALE1, YOR175C, Q08548); CDP-diacylglycerol--glycerol-3-phosphate 3-phosphatidyltransferase (PGS1, YCL004W, P25578); Phosphatidate cytidylyltransferase (CDS1, YBR029C, P38221); Cardiolipin synthase (CRD1, YDL142C, Q07560); Lipase 5 (TGL5, YOR081C, Q12043); Lipase 4 (TGL4, YKR089C, P36165); Phosphatidylglycerophosphatase GEP4, mitochondrial (GEP4, YHR100C, P38812); Taz1p (N1NWI7); Cld1p (N1P9W4); Mitochondrial distribution and morphology protein 35 (MDM35, YKL053C-A, O60200); Mitochondrial distribution and morphology protein 10 (MDM10, YAL010C, P18409); Maintenance of mitochondrial morphology protein 1 (MMM1, YLL006W, P41800); Mitochondrial distribution and morphology protein 34 (MDM34, YGL219C, P53083); Phosphatidate cytidylyltransferase, mitochondrial (TAM41, YGR046W, P53230); Protein UPS1, mitochondrial (UPS1, YLR193C, Q05776); Lysophosphatidic acid:oleoyl-CoA acyltransferase 1 (LOA1, YPR139C, Q06508); Mitochondrial distribution and morphology protein 12 (MDM12, YOL009C, Q92328)

## Metabolites
Coenzyme A; Glycerol 3-phosphate; Pyrophosphate; LPA(16:0/0:0); Cytidine triphosphate; Palmityl-CoA; Dihydroxyacetone phosphate; Cytidine monophosphate; NADPH; NADP; hexadec-2-enoyl-CoA; palmitoyl-CoA; hydron; water; phosphate; PA(16:0/16:1(9Z)); CL(12:0/12:0/16:1(11Z)/20:1(11Z)); 1-MLCL(0:0/16:0/16:0/16:0); 2-MLCL(16:0/16:0/16:0/0:0); CDP-DG(12:0/12:0); CDP-DG(16:1(11Z)/20:1(11Z)); PA(12:0/12:0); PG(12:0/12:0); Glycerone phosphate; PGP(12:0/12:0)

## Reactions of these enzymes among the pathway's metabolites
1. PA(12:0/12:0) + Hydrogen Ion + Cytidine triphosphate => Pyrophosphate + CDP-DG(12:0/12:0); enzyme: Phosphatidate cytidylyltransferase (CDS1), Phosphatidate cytidylyltransferase, mitochondrial (TAM41)
2. CDP-DG(12:0/12:0) + Glycerol 3-phosphate => PGP(12:0/12:0) + Hydrogen Ion + Cytidine monophosphate; enzyme: CDP-diacylglycerol--glycerol-3-phosphate 3-phosphatidyltransferase (PGS1)
3. PGP(12:0/12:0) + Water => Phosphate + PG(12:0/12:0); enzyme: Phosphatidylglycerophosphatase GEP4, mitochondrial (GEP4)
4. PG(12:0/12:0) + CDP-DG(16:1(11Z)/20:1(11Z)) => Cytidine monophosphate + hydron + CL(12:0/12:0/16:1(11Z)/20:1(11Z)); enzyme: Cardiolipin synthase (CRD1)
5. CL(12:0/12:0/16:1(11Z)/20:1(11Z)) => 1-MLCL(0:0/16:0/16:0/16:0); enzyme: Cld1p (N1P9W4)
6. 2-MLCL(16:0/16:0/16:0/0:0) => CL(12:0/12:0/16:1(11Z)/20:1(11Z)); enzyme: Taz1p (N1NWI7)